Heavy Metal Tolerance in an organism or community that the file does not name
Subsystem of SRR9205534.asm1 (Gibbons-Lab/2021_microbiome_course_data), a genome-scale metabolic model of an organism or community that the file does not name. It holds 4 reactions and 2 genes.
The model file names no subsystems; reactions are grouped by the subsystem or pathway that their identifiers have in BiGG, VMH, KEGG or MetaCyc, so a group may be only a fragment of its pathway.

1. Cadmium  Cd2  transport out via proton antiport  cytosolexternal
   Cadmium [cytosol] + H+ [periplasm] => Cadmium [extracellular space] + H+ [cytosol]
   Genes: k141_45_54

2. Cadmium  Cd2  transport out via proton antiport  periplasmexternal
   Cadmium [periplasm] + H+ [periplasm] => Cadmium [extracellular space] + H+ [cytosol]
   Genes: k141_45_54

3. Zinc  Zn2  transport out via proton antiport  cytosolexternal
   H+ [periplasm] + Zinc [cytosol] => H+ [cytosol] + Zinc [extracellular space]
   Genes: k141_19_103 or k141_45_54

4. Zinc  Zn2  transport out via proton antiport  periplasmexternal
   H+ [periplasm] + Zinc [periplasm] => H+ [cytosol] + Zinc [extracellular space]
   Genes: k141_19_103 or k141_45_54

Genes: k141_45_54, k141_19_103